Bacterial chemotaxis - Idiomarina loihiensis L2TR
KEGG pathway ilo02030
Organism: Idiomarina loihiensis L2TR (Prokaryotes > Bacteria > other Gammaproteobacteria > Idiomarina)
Projected from a reference pathway through KEGG orthologs, so not all of it need apply to this organism.
Class: Cellular Processes > Cell motility

[Interactions and regulation (reference wiring, genes placed by orthology)]
* cheA activates cheY/IL1715 [cheY]/IL1851 [cheY], cheB and IL1149 [cheV] by phosphorylation.
* cheB activates and inhibits tap group (tap, trg, IL0202 [mcp], IL2172 [mcp], IL1776 [mcp], IL1673 [mcp], IL1296 [mcp], IL1068 [mcp], IL2064 [mcp], IL1880 [mcp], IL2343 [mcp]) and aer by demethylation.
* aer activates the complex of cheW_2/cheW_1 + cheA.
* tap group activates the complex of cheW_2/cheW_1 + cheA.
* cheY/IL1715 [cheY]/IL1851 [cheY] acts indirectly on the complex of fliN + fliM + fliG.
* The complex of fliN + fliM + fliG acts indirectly on the complex of motA + motB.
* cheR activates and inhibits tap group and aer by methylation.
* cheZ inhibits cheY/IL1715 [cheY]/IL1851 [cheY] by dephosphorylation.
* cheX inhibits cheY/IL1715 [cheY]/IL1851 [cheY] by dephosphorylation.
* fliN inhibits cheY/IL1715 [cheY]/IL1851 [cheY] by dephosphorylation.

[Genes]
* IL0202: Methyl-accepting chemotaxis protein (HAMP, Cache domains) [K03406]
* IL2172: Methyl-accepting chemotaxis protein [K03406]
* tap (IL2235): Methyl-accepting chemotaxis protein (contains HAMP domain) [K03406]
* IL1776: Methyl-accepting chemotaxis protein (CHASE3,HAMP,MCP domains) [K03406]
* IL1673: Methyl-accepting chemotaxis protein (2 PAS,MCP domains) [K03406]
* trg (IL0610): Methyl-accepting chemotaxis protein (contains HAMP domain) [K03406]
* IL1296: Methyl-accepting chemotaxis protein [K03406]
* IL1068: Methyl-accepting chemotaxis protein with ligand-binding sensor domain and HAMP domain [K03406]
* IL2064: Methyl-accepting chemotaxis protein (2 PAS,MCP domains) [K03406]
* IL1880: Methyl-accepting chemotaxis protein (contains HAMP domain) [K03406]
* IL2343: Methyl-accepting chemotaxis protein (contains HAMP domain) [K03406]
* aer (IL0032): Methyl-accepting chemotaxis protein (PAS/PAC and MSP doamins) [K03776]
* cheA (IL1114): Chemotaxis-specific histidine kinase [K03407; EC 2.7.13.3]
* cheW_2 (IL1111): CheW-like domain containing protein [K03408]
* cheW_1 (IL1110): Chemotaxis protein CheW [K03408]
* cheY (IL1116): Chemotaxis protein CheY [K03413]
* IL1715: Chemotaxis protein CheY (2 CheY domains) [K03413]
* IL1851: Chemotaxis protein CheY [K03413]
* cheZ (IL1115): Chemotaxis protein CheZ [K03414]
* cheX (IL1932): Chemotaxis protein CheX [K03409]
* cheB (IL1113): Chemotaxis response regulator [K03412; EC 3.1.1.61, 3.5.1.44]
* IL1149: Chemotaxis protein CheV [K03415]
* cheR (IL1148): Methylase of chemotaxis methyl-accepting proteins [K00575; EC 2.1.1.80]
* fliG (IL1199): Flagellar motor switch protein [K02410]
* fliM (IL1193): Flagellar motor switch protein [K02416]
* fliN (IL1192): Flagellar motor switch [K02417]
* motA (IL2135): Flagellar motor component [K02556]
* motB (IL2134): Flagellar motor protein [K02557]
